Lysine biosynthesis in Dethiosulfovibrio peptidovorans DSM 11002
Subsystem of Dethiosulfovibrio_0 (cgj-tang/MAMBO_MCMC_run), a genome-scale metabolic model of Dethiosulfovibrio peptidovorans DSM 11002. It holds 9 reactions and 7 genes.
The model file names no subsystems; reactions are grouped by the subsystem or pathway that their identifiers have in BiGG, VMH, KEGG or MetaCyc, so a group may be only a fragment of its pathway.

1. N6-Acetyl-LL-2,6-diaminoheptanedioate amidohydrolase (rxn01972_c0), EC 3.5.1.47
   H2O + N-acetyl-LL-2,6-diaminopimelate ⇌ Acetate + LL-2,6-Diaminopimelate  (cytosol_0)
   Genes: (fig|469381.5.peg.2248) or (fig|469381.5.peg.1205)

2. LL-2,6-Diaminoheptanedioate 2-epimerase (rxn01974_c0), EC 5.1.1.7
   LL-2,6-Diaminopimelate ⇌ meso-2,6-Diaminopimelate  (cytosol_0)
   Genes: fig|469381.5.peg.1046

3. meso 2 6 diaminoheptanedioate carboxy lyase L lysine forming (rxn00313_c0), EC 4.1.1.20
   H+ + meso-2,6-Diaminopimelate ⇌ CO2 + L-Lysine  (cytosol_0)
   Genes: fig|469381.5.peg.1044

4. UDP N acetylmuramoyl L alanyl D glutamate L meso 2 6 diaminoheptanedioate gamma ligase ADP forming (rxn02011_c0), EC 6.3.2.13
   ATP + meso-2,6-Diaminopimelate + UDP-N-acetylmuramoyl-L-alanyl-D-glutamate → ADP + Phosphate + H+ + UDP-N-acetylmuramoyl-L-alanyl-D-gamma-glutamyl-meso-2-6-diaminopimelate  (cytosol_0)
   Genes: unknown gene

5. UDP N acetylmuramoyl L alanyl D glutamyl meso 2 6 diaminoheptanedioate D alanyl D alanine ligaseADP forming (rxn03164_c0), EC 6.3.2.10, 6.3.2.15
   ATP + Ala-Ala + UDP-N-acetylmuramoyl-L-alanyl-D-gamma-glutamyl-meso-2-6-diaminopimelate → ADP + Phosphate + H+ + UDP-N-acetylmuramoyl-L-alanyl-D-glutamyl-6-carboxy-L-lysyl-D-alanyl- D-alanine  (cytosol_0)
   Genes: unknown gene

6. rxn03012 (rxn03012_c0), EC 3.5.99.-
   L-2-Amino-6-oxopimelate → H2O + H+ + tetrahydrodipicolinate  (cytosol_0)
   Genes: unknown gene

7. Acetyl-CoA:L-2,3,4,5-tetrahydrodipicolinate N2-acetyltransferase (rxn03030_c0), EC 2.3.1.89
   H2O + Acetyl-CoA + tetrahydrodipicolinate ⇌ CoA + L-2-Acetamido-6-oxopimelate  (cytosol_0)
   Genes: fig|469381.5.peg.1202

8. N Succinyl L 2 6 diaminoheptanedioate 2 oxoglutarate amino transferase (rxn03087_c0), EC 2.6.1.17
   2-Oxoglutarate + N-Succinyl-L-2,6-diaminopimelate ⇌ L-Glutamate + N-Succinyl-L-2-amino-6-oxopimelate  (cytosol_0)
   Genes: fig|469381.5.peg.1591

9. acetyl CoA 2 oxoglutarate C acetyltransferase thioester hydrolysing carboxymethyl forming (rxn00202_c0), EC 2.3.3.14, 4.1.3.21
   H2O + Acetyl-CoA + 2-Oxoglutarate → CoA + H+ + Homocitrate  (cytosol_0)
   Genes: fig|469381.5.peg.1583